One subsystem of Automatically generated from KEGG database (eljungqvist/eciGEL), a genome-scale metabolic model of an organism or community that the file does not name: 4 reactions and 2 genes.

1. taurine:2-oxoglutarate aminotransferase, EC 2.6.1.55
   2-Oxoglutarate + Taurine => L-Glutamate + Sulfoacetaldehyde  (cytosol)
   Genes: IB49_17520
   Note: Included by getKEGGModelForOrganism (using HMMs)

2. taurine:2-oxoglutarate aminotransferase (reversible), EC 2.6.1.55
   L-Glutamate + Sulfoacetaldehyde => 2-Oxoglutarate + Taurine  (cytosol)
   Genes: IB49_17520
   Note: Included by getKEGGModelForOrganism (using HMMs)

3. acetyl-phosphate:sulfite S-acetyltransferase (acyl-phosphate hydrolysing, 2-oxoethyl-forming), EC 2.3.3.15
   Orthophosphate + H+ + Sulfoacetaldehyde => Sulfite + Acetyl phosphate  (cytosol)
   Genes: IB49_12360
   Note: Included by getKEGGModelForOrganism (using HMMs)

4. acetyl-phosphate:sulfite S-acetyltransferase (acyl-phosphate hydrolysing, 2-oxoethyl-forming) (reversible), EC 2.3.3.15
   Sulfite + Acetyl phosphate => Orthophosphate + H+ + Sulfoacetaldehyde  (cytosol)
   Genes: IB49_12360
   Note: Included by getKEGGModelForOrganism (using HMMs)

Subsystem: Taurine and hypotaurine metabolism